Pathway: Carbon metabolism - Microbacterium proteolyticum
KEGG pathway mprl01200
Organism: Microbacterium proteolyticum (Prokaryotes > Bacteria > Actinomycetota > Microbacterium)
Genes are placed on KEGG's reference pathway by orthology. The organism may not use every step.
Only part of this genome's gene assignments is listed here.
Class: Pathway map

[Pentose phosphate pathway, non-oxidative phase, fructose-6P => ribose-5P (module M00007, complete in this genome)]
Step 1: D-Fructose 6-phosphate + D-Glyceraldehyde 3-phosphate <=> D-Erythrose 4-phosphate + D-Xylulose 5-phosphate (R01067, EC 2.2.1.1). Catalysed by transketolase: tkt (AB0870_07005).
Step 2: D-Erythrose 4-phosphate + D-Fructose 6-phosphate <=> Sedoheptulose 7-phosphate + D-Glyceraldehyde 3-phosphate. Sedoheptulose 7-phosphate + D-Glyceraldehyde 3-phosphate <=> D-Erythrose 4-phosphate + D-Fructose 6-phosphate (R08575, EC 2.2.1.2). Catalysed by transaldolase: tal (AB0870_07000).
Step 3: Sedoheptulose 7-phosphate + D-Glyceraldehyde 3-phosphate <=> D-Ribose 5-phosphate + D-Xylulose 5-phosphate (R01641, EC 2.2.1.1). Catalysed by transketolase: tkt.
Step 4: D-Xylulose 5-phosphate <=> D-Ribulose 5-phosphate. Reaction R01529.
Step 5: D-Ribulose 5-phosphate <=> D-Ribose 5-phosphate. D-Ribose 5-phosphate <=> D-Ribulose 5-phosphate (R01056, EC 5.3.1.6). Catalysed by ribose 5-phosphate isomerase B: AB0870_14555.

[Cysteine biosynthesis, serine => cysteine (module M00021, complete in this genome)]
Step 1: L-Serine => O-Acetyl-L-serine. L-Serine + Acetyl-CoA <=> O-Acetyl-L-serine + CoA (R00586, EC 2.3.1.30). Catalysed by serine O-acetyltransferase: epsC (AB0870_04870).
Step 2: O-Acetyl-L-serine + Hydrogen sulfide => L-Cysteine. O-Acetyl-L-serine + Hydrogen sulfide <=> L-Cysteine + Acetate (R00897, EC 2.5.1.47). Catalysed by cysteine synthase: cysK (AB0870_04875).

[Pentose phosphate pathway (Pentose phosphate cycle) (module M00004, partly present)]
Step 1: beta-D-Glucose 6-phosphate => D-Glucono-1,5-lactone 6-phosphate. Reaction R02736 or R10907.
Step 2: D-Glucono-1,5-lactone 6-phosphate => 6-Phospho-D-gluconate. D-Glucono-1,5-lactone 6-phosphate + H2O <=> 6-Phospho-D-gluconate (R02035, EC 3.1.1.31). Catalysed by 6-phosphogluconolactonase: pgl (AB0870_06980).
Step 3: 6-Phospho-D-gluconate => D-Ribulose 5-phosphate. 6-Phospho-D-gluconate + NADP+ <=> D-Ribulose 5-phosphate + CO2 + NADPH + H+ (R01528, EC 1.1.1.44). Catalysed by 6-phosphogluconate dehydrogenase: gndA (AB0870_10780), gnd (AB0870_13150). Alternatively: 6-Phospho-D-gluconate + NAD+ <=> D-Ribulose 5-phosphate + CO2 + NADH + H+ (R10221, EC 1.1.1.343). Catalysed by 6-phosphogluconate dehydrogenase: gndA, gnd.
Step 4: D-Ribulose 5-phosphate <=> D-Xylulose 5-phosphate. Reaction R01529.
Step 5: From the product of step 3: D-Ribulose 5-phosphate <=> D-Ribose 5-phosphate. Reaction R01056 (AB0870_14555), as in step 5 of module M00007.
Step 6: D-Ribose 5-phosphate + D-Xylulose 5-phosphate <=> Sedoheptulose 7-phosphate + D-Glyceraldehyde 3-phosphate. Reaction R01641 (tkt), as in step 3 of module M00007.
Step 7: Sedoheptulose 7-phosphate + D-Glyceraldehyde 3-phosphate <=> D-Erythrose 4-phosphate + D-Fructose 6-phosphate. Reaction R08575 (tal), as in step 2 of module M00007.
Step 8: D-Erythrose 4-phosphate + D-Xylulose 5-phosphate <=> D-Fructose 6-phosphate + D-Glyceraldehyde 3-phosphate. Reaction R01067 (tkt), as in step 1 of module M00007.
Step 9: D-Fructose 6-phosphate <=> alpha-D-Glucose 6-phosphate. Reaction R13199.
Step 10: alpha-D-Glucose 6-phosphate => beta-D-Glucose 6-phosphate. Reaction R02739.

[Serine biosynthesis, glycerate-3P => serine (module M00020, partly present)]
Step 1: 3-Phospho-D-glycerate => 3-Phosphonooxypyruvate. Reaction R01513.
Step 2: 3-Phosphonooxypyruvate => O-Phospho-L-serine. O-Phospho-L-serine + 2-Oxoglutarate <=> 3-Phosphonooxypyruvate + L-Glutamate (R04173, EC 2.6.1.52). Catalysed by phosphoserine aminotransferase: serC (AB0870_11470).
Step 3: O-Phospho-L-serine => L-Serine. O-Phospho-L-serine + H2O <=> L-Serine + Orthophosphate (R00582, EC 3.1.3.3). Catalysed by phosphoserine phosphatase: serB (AB0870_07115).

[Further reactions]
* Succinate <=> Fumarate. Quinone + Succinate <=> Hydroquinone + Fumarate (R02164, EC 1.3.5.1). Catalysed by succinate dehydrogenase flavoprotein subunit: sdhA (AB0870_03990).
* Succinate <=> Succinyl-CoA. ATP + Succinate + CoA <=> ADP + Orthophosphate + Succinyl-CoA (R00405, EC 6.2.1.5). Catalysed by succinyl-CoA synthetase alpha subunit: sucD (AB0870_03690); succinyl-CoA synthetase beta subunit: sucC (AB0870_03685).
* 3-Phospho-D-glyceroyl phosphate <=> D-Glyceraldehyde 3-phosphate. D-Glyceraldehyde 3-phosphate + Orthophosphate + NAD+ <=> 3-Phospho-D-glyceroyl phosphate + NADH + H+ (R01061, EC 1.2.1.12). Catalysed by glyceraldehyde 3-phosphate dehydrogenase (phosphorylating): gap (AB0870_06920).
* D-Fructose 1,6-bisphosphate => D-Fructose 6-phosphate. D-Fructose 1,6-bisphosphate + H2O <=> D-Fructose 6-phosphate + Orthophosphate (R00762, EC 3.1.3.11). Catalysed by fructose-1,6-bisphosphatase II: glpX (AB0870_10490).
* alpha-D-Glucose => alpha-D-Glucose 6-phosphate. Polyphosphate + alpha-D-Glucose <=> Polyphosphate + alpha-D-Glucose 6-phosphate (R02189, EC 2.7.1.63). Catalysed by polyphosphate glucokinase: ppgK (AB0870_08055).
* 2-Phospho-D-glycerate <=> Phosphoenolpyruvate. 2-Phospho-D-glycerate <=> Phosphoenolpyruvate + H2O (R00658, EC 4.2.1.11). Catalysed by enolase 1/2/3: eno (AB0870_10635).
* Phosphoenolpyruvate => Pyruvate. ATP + Pyruvate <=> ADP + Phosphoenolpyruvate (R00200, EC 2.7.1.40). Catalysed by pyruvate kinase: pyk (AB0870_07455).
* Glycine => L-Serine. 5,10-Methylenetetrahydrofolate + Glycine + H2O <=> Tetrahydrofolate + L-Serine (R00945, EC 2.1.2.1). Catalysed by glycine hydroxymethyltransferase: glyA (AB0870_03820).
* Glycine => Ammonia. Glycine + Tetrahydrofolate + NAD+ <=> 5,10-Methylenetetrahydrofolate + Ammonia + CO2 + NADH + H+ (R01221, EC 1.4.1.27). Catalysed by dihydrolipoyl dehydrogenase: lpdA (AB0870_06235), lpdA (AB0870_07980); glycine cleavage system H protein: gcvH (AB0870_10305).
* Acetyl phosphate <=> Acetyl-CoA. Acetyl-CoA + Orthophosphate <=> CoA + Acetyl phosphate (R00230, EC 2.3.1.8). Catalysed by phosphate acetyltransferase: pta (AB0870_12755).
* Acetate => Acetyl-CoA. ATP + Acetate + CoA <=> AMP + Diphosphate + Acetyl-CoA (R00235, EC 6.2.1.1). Catalysed by acetyl-CoA synthetase: acs (AB0870_12515).
* 2-Dehydro-3-deoxy-6-phospho-D-gluconate <=> D-Glyceraldehyde 3-phosphate + Pyruvate (R05605, EC 4.1.2.14). Catalysed by 2-dehydro-3-deoxyphosphogluconate aldolase / (4S)-4-hydroxy-2-oxoglutarate aldolase: eda (AB0870_17365).
* Dihydrolipoylprotein => Lipoylprotein. Dihydrolipoylprotein + NAD+ <=> Lipoylprotein + NADH + H+ (R03815, EC 1.8.1.4). Catalysed by dihydrolipoyl dehydrogenase: lpdA.
* Isocitrate => Glyoxylate. Isocitrate <=> Succinate + Glyoxylate (R00479, EC 4.1.3.1). Catalysed by isocitrate/methylisocitrate lyase: aceA (AB0870_13535).
* (S)-Malate <=> Acetyl-CoA + Glyoxylate. (S)-Malate + CoA <=> Acetyl-CoA + H2O + Glyoxylate (R00472, EC 2.3.3.9). Catalysed by malate synthase: aceB (AB0870_13540).
* Pyruvate => Acetyl-CoA. Pyruvate + CoA + NAD+ <=> Acetyl-CoA + CO2 + NADH + H+ (R00209, EC 1.2.1.104). Catalysed by pyruvate dehydrogenase E1 component: aceE (AB0870_08505); dihydrolipoyl dehydrogenase: lpdA.
* 2-Oxoglutarate => Succinyl-CoA. 2-Oxoglutarate + CoA + NAD+ <=> Succinyl-CoA + CO2 + NADH + H+ (R08549, EC 1.2.1.105). Catalysed by dihydrolipoyl dehydrogenase: lpdA.
* L-Serine => Ammonia + Pyruvate. L-Serine <=> Pyruvate + Ammonia (R00220, EC 4.3.1.19). Catalysed by threonine dehydratase: ilvA (AB0870_10590).

[Other genes on the map]
* prpB (AB0870_12530): methylisocitrate lyase [K03417; EC 4.1.3.30]

[Modules complete in this genome]
* Cysteine biosynthesis, serine => cysteine (M00021)
* Citrate cycle, second carbon oxidation, 2-oxoglutarate => oxaloacetate (M00011)
* Glycolysis, core module involving three-carbon compounds (M00002)
* Glycolysis (Embden-Meyerhof pathway), glucose => pyruvate (M00001)
* Pentose phosphate pathway, non-oxidative phase, fructose-6P => ribose-5P (M00007)
* Phosphate acetyltransferase-acetate kinase pathway, acetyl-CoA => acetate (M00579)
* Methylcitrate cycle (M00982)
